A KEGG organism pathway
Organism: Monoglobus pectinilyticus (Prokaryotes > Bacteria > Clostridia > Monoglobus)
Genes are placed on KEGG's reference pathway by orthology. The organism may not use every step.
Only part of this genome's gene assignments is listed here.

## Reactions
  Hydrogen sulfide => L-Cysteine. O-Acetyl-L-serine + Hydrogen sulfide <=> L-Cysteine + Acetate (R00897, EC 2.5.1.47). Catalysed by cysteine synthase: B9O19_01505.

The pathway described above: Sulfur cycle - Monoglobus pectinilyticus
KEGG pathway mpec01320
Class: Pathway map

## Modules complete in this genome
  Cysteine biosynthesis, serine => cysteine (M00021)
